A KEGG organism pathway
Organism: Chitinimonas arctica (Prokaryotes > Bacteria > Betaproteobacteria > Chitinimonas) (part 3 of 3)
Derived from the reference map by orthology, which does not show that the pathway is active here.

[Further reactions]
Phosphatidate <=> 1-Acyl-sn-glycerol 3-phosphate. Phosphatidate + CoA <=> 1-Acyl-sn-glycerol 3-phosphate + Acyl-CoA (R02241, EC 2.3.1.51). Catalysed by 1-acyl-sn-glycerol-3-phosphate acyltransferase: FNU76_08255, FNU76_09830.
Phosphatidylcholine <=> 1,2-Diacyl-sn-glycerol. Phosphatidylcholine + H2O <=> 1,2-Diacyl-sn-glycerol + Choline phosphate (R01312, EC 3.1.4.3). Catalysed by phospholipase C: FNU76_15365.
1,2-Diacyl-sn-glycerol <=> Phosphatidate. ATP + 1,2-Diacyl-sn-glycerol <=> ADP + Phosphatidate (R02240, EC 2.7.1.107). Catalysed by diacylglycerol kinase (ATP): FNU76_11460.
Links Triacylglycerol and 1,2-Diacyl-sn-glycerol. Triacylglycerol + CoA <=> 1,2-Diacyl-sn-glycerol + Acyl-CoA (R02251, EC 2.3.1.20). Catalysed by wax synthase / diacylglycerol O-acyltransferase: FNU76_19975.
Phosphatidylcholine <=> (9Z,12Z,15Z)-Octadecatrienoic acid. Phosphatidylcholine + H2O <=> 1-Acyl-sn-glycero-3-phosphocholine + (9Z,12Z,15Z)-Octadecatrienoic acid (R07859, EC 3.1.1.4). Catalysed by phospholipase A1/A2: FNU76_22400.
Phosphatidylcholine <=> (9Z,12Z,15Z)-Octadecatrienoic acid. Phosphatidylcholine + H2O <=> 2-Acyl-sn-glycero-3-phosphocholine + (9Z,12Z,15Z)-Octadecatrienoic acid (R07860, EC 3.1.1.32). Catalysed by phospholipase A1/A2: FNU76_22400.
Phosphatidylethanolamine <=> 1,2-Diacyl-sn-glycerol. Phosphatidylethanolamine + H2O <=> 1,2-Diacyl-sn-glycerol + Ethanolamine phosphate (R02052, EC 3.1.4.3). Catalysed by phospholipase C: FNU76_15365.
Phosphatidylethanolamine <=> Phosphatidyl-N-methylethanolamine. S-Adenosyl-L-methionine + Phosphatidylethanolamine <=> S-Adenosyl-L-homocysteine + Phosphatidyl-N-methylethanolamine (R02056, EC 2.1.1.17). Catalysed by phosphatidylethanolamine/phosphatidyl-N-methylethanolamine N-methyltransferase: FNU76_07935.
Phosphatidyl-N-methylethanolamine <=> Phosphatidyl-N-dimethylethanolamine. S-Adenosyl-L-methionine + Phosphatidyl-N-methylethanolamine <=> S-Adenosyl-L-homocysteine + Phosphatidyl-N-dimethylethanolamine (R03424, EC 2.1.1.71). Catalysed by phosphatidylethanolamine/phosphatidyl-N-methylethanolamine N-methyltransferase: FNU76_07935.
Phosphatidyl-N-dimethylethanolamine <=> Phosphatidylcholine. S-Adenosyl-L-methionine + Phosphatidyl-N-dimethylethanolamine <=> S-Adenosyl-L-homocysteine + Phosphatidylcholine (R01320, EC 2.1.1.71). Catalysed by phosphatidylethanolamine/phosphatidyl-N-methylethanolamine N-methyltransferase: FNU76_07935.
ADP <=> ATP. ATP + NDP <=> ADP + Nucleoside triphosphate (R00331, EC 2.7.4.6). Catalysed by nucleoside-diphosphate kinase: FNU76_18585.
L-Glutamate 5-semialdehyde <=> L-Glutamyl 5-phosphate. L-Glutamate 5-semialdehyde + Orthophosphate + NADP+ <=> L-Glutamyl 5-phosphate + NADPH + H+ (R03313, EC 1.2.1.41). Catalysed by glutamate-5-semialdehyde dehydrogenase: FNU76_13085.
N-Acetyl-L-glutamate 5-semialdehyde <=> N-Acetyl-L-glutamate 5-phosphate. N-Acetyl-L-glutamate 5-semialdehyde + Orthophosphate + NADP+ <=> N-Acetyl-L-glutamate 5-phosphate + NADPH + H+ (R03443, EC 1.2.1.38). Catalysed by N-acetyl-gamma-glutamyl-phosphate reductase: FNU76_16540.
L-Ornithine <=> Putrescine. L-Ornithine <=> Putrescine + CO2 (R00670, EC 4.1.1.17). Catalysed by ornithine decarboxylase: FNU76_07270.
S-Adenosylmethioninamine + Putrescine <=> Spermidine. S-Adenosylmethioninamine + Putrescine <=> 5'-Methylthioadenosine + Spermidine (R01920, EC 2.5.1.16). Catalysed by spermidine synthase: FNU76_09640, FNU76_12890.
sn-Glycerol 3-phosphate <=> Glycerone phosphate. sn-Glycerol 3-phosphate + NAD+ <=> Glycerone phosphate + NADH + H+ (R00842, EC 1.1.1.94). Catalysed by glycerol-3-phosphate dehydrogenase (NAD(P)+): FNU76_13730.
sn-Glycerol 3-phosphate <=> Glycerone phosphate. sn-Glycerol 3-phosphate + NADP+ <=> Glycerone phosphate + NADPH + H+ (R00844, EC 1.1.1.94). Catalysed by glycerol-3-phosphate dehydrogenase (NAD(P)+): FNU76_13730.
sn-Glycerol 3-phosphate <=> Glycerone phosphate. sn-Glycerol 3-phosphate + FAD <=> Glycerone phosphate + FADH2 (R00848, EC 1.1.5.3). Catalysed by glycerol-3-phosphate dehydrogenase: FNU76_02910.
sn-Glycerol 3-phosphate <=> 1-Acyl-sn-glycerol 3-phosphate. sn-Glycerol 3-phosphate + Acyl-CoA <=> 1-Acyl-sn-glycerol 3-phosphate + CoA (R00851, EC 2.3.1.15). Catalysed by glycerol-3-phosphate O-acyltransferase: plsB (FNU76_12530).
sn-Glycerol 3-phosphate <=> 1-Acyl-sn-glycerol 3-phosphate. Acyl phosphate + sn-Glycerol 3-phosphate <=> 1-Acyl-sn-glycerol 3-phosphate + Orthophosphate (R12241, EC 2.3.1.275). Catalysed by acyl phosphate:glycerol-3-phosphate acyltransferase: plsY (FNU76_22325).
D-Ribulose 5-phosphate <=> D-Xylulose 5-phosphate (R01529, EC 5.1.3.1). Catalysed by ribulose-phosphate 3-epimerase: FNU76_02165.
2-Polyprenyl-6-methoxyphenol <=> 2-Polyprenyl-6-methoxy-1,4-benzoquinone. 2-Polyprenyl-6-methoxyphenol + Oxygen <=> 2-Polyprenyl-6-methoxy-1,4-benzoquinone + H2O (R08773, EC 1.14.13.-). Catalysed by 2-octaprenyl-6-methoxyphenol hydroxylase: FNU76_13660.
2-Polyprenyl-6-methoxy-1,4-benzoquinone <=> 2-Polyprenyl-3-methyl-6-methoxy-1,4-benzoquinone. 2-Polyprenyl-6-methoxy-1,4-benzoquinone + S-Adenosyl-L-methionine <=> 2-Polyprenyl-3-methyl-6-methoxy-1,4-benzoquinone + S-Adenosyl-L-homocysteine (R08774). Catalysed by demethylmenaquinone methyltransferase / 2-methoxy-6-polyprenyl-1,4-benzoquinol methylase: ubiE.
2-Polyprenyl-3-methyl-6-methoxy-1,4-benzoquinone <=> 2-Polyprenyl-3-methyl-5-hydroxy-6-methoxy-1,4-benzoquinone. 2-Polyprenyl-3-methyl-6-methoxy-1,4-benzoquinone + Reduced acceptor + Oxygen <=> 2-Polyprenyl-3-methyl-5-hydroxy-6-methoxy-1,4-benzoquinone + Acceptor + H2O (R08775, EC 1.14.13.-). Catalysed by 3-demethoxyubiquinol 3-hydroxylase: coq7.
D-Fructose 6-phosphate <=> D-Fructose 1,6-bisphosphate. ATP + D-Fructose 6-phosphate <=> ADP + D-Fructose 1,6-bisphosphate (R00756, EC 2.7.1.11). Catalysed by ATP-dependent phosphofructokinase / diphosphate-dependent phosphofructokinase: FNU76_07585.
D-Fructose 1,6-bisphosphate <=> Glycerone phosphate + D-Glyceraldehyde 3-phosphate (R01068, EC 4.1.2.13). Catalysed by fructose-bisphosphate aldolase, class II: FNU76_11430.
D-Glyceraldehyde 3-phosphate <=> Glycerone phosphate (R01015, EC 5.3.1.1). Catalysed by triosephosphate isomerase (TIM): FNU76_02970.
D-Glyceraldehyde 3-phosphate <=> 3-Phospho-D-glyceroyl phosphate. D-Glyceraldehyde 3-phosphate + Orthophosphate + NAD+ <=> 3-Phospho-D-glyceroyl phosphate + NADH + H+ (R01061, EC 1.2.1.12). Catalysed by glyceraldehyde 3-phosphate dehydrogenase (phosphorylating): gap (FNU76_11415), gap (FNU76_23330).
D-Glyceraldehyde 3-phosphate + D-Fructose 6-phosphate <=> D-Erythrose 4-phosphate + D-Xylulose 5-phosphate. D-Fructose 6-phosphate + D-Glyceraldehyde 3-phosphate <=> D-Erythrose 4-phosphate + D-Xylulose 5-phosphate (R01067, EC 2.2.1.1). Catalysed by transketolase: FNU76_03400, FNU76_03405, tkt (FNU76_11410).
D-Glyceraldehyde 3-phosphate + Sedoheptulose 7-phosphate <=> D-Xylulose 5-phosphate + D-Ribose 5-phosphate. Sedoheptulose 7-phosphate + D-Glyceraldehyde 3-phosphate <=> D-Ribose 5-phosphate + D-Xylulose 5-phosphate (R01641, EC 2.2.1.1). Catalysed by transketolase: FNU76_03400, FNU76_03405, tkt.
D-Ribose 5-phosphate <=> 5-Phospho-alpha-D-ribose 1-diphosphate. ATP + D-Ribose 5-phosphate <=> AMP + 5-Phospho-alpha-D-ribose 1-diphosphate (R01049, EC 2.7.6.1). Catalysed by ribose-phosphate pyrophosphokinase: FNU76_08720.
D-Ribose 5-phosphate <=> D-Ribulose 5-phosphate (R01056, EC 5.3.1.6). Catalysed by ribose 5-phosphate isomerase A: rpiA (FNU76_13865).
D-Glyceraldehyde 3-phosphate + Sedoheptulose 7-phosphate <=> D-Erythrose 4-phosphate + D-Fructose 6-phosphate. Sedoheptulose 7-phosphate + D-Glyceraldehyde 3-phosphate <=> D-Erythrose 4-phosphate + D-Fructose 6-phosphate (R08575, EC 2.2.1.2). Catalysed by transaldolase: tal (FNU76_13390).
D-Fructose 6-phosphate <=> D-Fructose 1,6-bisphosphate. Diphosphate + D-Fructose 6-phosphate <=> Orthophosphate + D-Fructose 1,6-bisphosphate (R00764, EC 2.7.1.90). Catalysed by ATP-dependent phosphofructokinase / diphosphate-dependent phosphofructokinase: FNU76_07585.
L-2-Aminoadipate <=> 2-Oxoadipate. L-2-Aminoadipate + 2-Oxoglutarate <=> 2-Oxoadipate + L-Glutamate (R01939, EC 2.6.1.39). Catalysed by 2-aminoadipate transaminase: FNU76_19980.
2-Oxoadipate <=> Glutaryl-CoA. 2-Oxoadipate + CoA + NAD+ <=> Glutaryl-CoA + CO2 + NADH + H+ (R01933, EC 1.2.1.-). Catalysed by dihydrolipoyl dehydrogenase: lpdA; 2-oxoglutarate dehydrogenase E2 component (dihydrolipoamide succinyltransferase): odhB.
Glutaryl-CoA <=> Crotonoyl-CoA. Glutaryl-CoA + Electron-transferring flavoprotein <=> Crotonoyl-CoA + Reduced electron-transferring flavoprotein + CO2 (R02488, EC 1.3.8.6). Catalysed by glutaryl-CoA dehydrogenase: FNU76_07045.
Indole <=> L-Tryptophan. L-Serine + Indole <=> L-Tryptophan + H2O (R00674, EC 4.2.1.20). Catalysed by tryptophan synthase alpha chain: FNU76_02630; tryptophan synthase beta chain: trpB.
S-Adenosyl-L-methionine <=> S-Adenosylmethioninamine. S-Adenosyl-L-methionine + H+ <=> S-Adenosylmethioninamine + CO2 (R00178, EC 4.1.1.50). Catalysed by S-adenosylmethionine decarboxylase: speD (FNU76_12880).
L-Arginine <=> Agmatine. L-Arginine <=> Agmatine + CO2 (R00566, EC 4.1.1.19). Catalysed by arginine decarboxylase: FNU76_16480; arginine decarboxylase: FNU76_05560, speA (FNU76_14025).
Agmatine <=> Putrescine. Agmatine + H2O <=> Putrescine + Urea (R01157, EC 3.5.3.11). Catalysed by agmatinase: speB (FNU76_18165).
Prephenate <=> 3-(4-Hydroxyphenyl)pyruvate. Prephenate + NAD+ <=> 3-(4-Hydroxyphenyl)pyruvate + CO2 + NADH + H+ (R01728, EC 1.3.1.12). Catalysed by prephenate dehydrogenase: FNU76_18135.
Isocitrate <=> Oxalosuccinate. Isocitrate + NADP+ <=> Oxalosuccinate + NADPH + H+ (R01899, EC 1.1.1.42). Catalysed by isocitrate dehydrogenase: FNU76_13900.
Oxalosuccinate <=> 2-Oxoglutarate. Oxalosuccinate <=> 2-Oxoglutarate + CO2 (R00268, EC 1.1.1.42). Catalysed by isocitrate dehydrogenase: FNU76_13900.
(S)-Malate <=> Fumarate. (S)-Malate <=> Fumarate + H2O (R01082, EC 4.2.1.2). Catalysed by fumarate hydratase, class I: FNU76_05135; fumarate hydratase, class II: fumC (FNU76_06805).
D-Glucose 1-phosphate <=> alpha-D-Glucose 6-phosphate (R00959, EC 5.4.2.2). Catalysed by phosphoglucomutase: FNU76_14825; phosphomannomutase / phosphoglucomutase: FNU76_17395.
alpha-D-Glucose 6-phosphate <=> beta-D-Glucose 6-phosphate (R02739, EC 5.1.3.15, 5.3.1.9). Catalysed by glucose-6-phosphate 1-epimerase: FNU76_05655; glucose-6-phosphate isomerase: FNU76_23405.
beta-D-Glucose 6-phosphate <=> D-Glucono-1,5-lactone 6-phosphate. beta-D-Glucose 6-phosphate + NADP+ <=> D-Glucono-1,5-lactone 6-phosphate + NADPH + H+ (R02736, EC 1.1.1.363, 1.1.1.49). Catalysed by glucose-6-phosphate 1-dehydrogenase: zwf (FNU76_23385).
D-Glucono-1,5-lactone 6-phosphate <=> 6-Phospho-D-gluconate. D-Glucono-1,5-lactone 6-phosphate + H2O <=> 6-Phospho-D-gluconate (R02035, EC 3.1.1.31). Catalysed by 6-phosphogluconolactonase: pgl (FNU76_23390).
beta-D-Glucose 6-phosphate <=> D-Glucono-1,5-lactone 6-phosphate. beta-D-Glucose 6-phosphate + NAD+ <=> D-Glucono-1,5-lactone 6-phosphate + NADH + H+ (R10907, EC 1.1.1.363). Catalysed by glucose-6-phosphate 1-dehydrogenase: zwf.
alpha-D-Glucose 6-phosphate <=> beta-D-Fructose 6-phosphate (R02740, EC 5.3.1.9). Catalysed by glucose-6-phosphate isomerase: FNU76_23405.
alpha-D-Glucose 6-phosphate <=> D-Fructose 6-phosphate (R13199, EC 5.3.1.9). Catalysed by glucose-6-phosphate isomerase: FNU76_23405.
D-Glucose 1-phosphate <=> D-Glucose 6-phosphate (R08639, EC 5.4.2.2). Catalysed by phosphoglucomutase: FNU76_14825; phosphomannomutase / phosphoglucomutase: FNU76_17395.
D-Glucose 6-phosphate <=> D-Glucose. ATP + D-Glucose <=> ADP + D-Glucose 6-phosphate (R00299, EC 2.7.1.2). Catalysed by glucokinase: FNU76_23395.
D-Glucose 6-phosphate <=> D-Fructose 6-phosphate (R00771, EC 5.3.1.9). Catalysed by glucose-6-phosphate isomerase: FNU76_23405.
1D-myo-Inositol 3-phosphate <=> myo-Inositol. 1D-myo-Inositol 3-phosphate + H2O <=> myo-Inositol + Orthophosphate (R01187, EC 3.1.3.25). Catalysed by myo-inositol-1(or 4)-monophosphatase: FNU76_01395, FNU76_09860.
Starch <=> D-Glucose 1-phosphate. Starch + Orthophosphate <=> Amylose + D-Glucose 1-phosphate (R02111, EC 2.4.1.1). Catalysed by pullulanase: pulA (FNU76_17650).
Starch <=> Maltose + Dextrin. Starch <=> Dextrin + Maltose (R02112, EC 3.2.1.1). Catalysed by alpha-amylase: FNU76_23340.
Maltodextrin <=> Maltose. Maltodextrin + H2O <=> Maltose (R11262, EC 3.2.1.1). Catalysed by alpha-amylase: FNU76_23340.
alpha,alpha-Trehalose <=> D-Glucose. alpha,alpha-Trehalose + H2O <=> 2 D-Glucose (R00010, EC 3.2.1.28). Catalysed by alpha,alpha-trehalase: FNU76_22950.
L-Homoserine <=> O-Succinyl-L-homoserine. Succinyl-CoA + L-Homoserine <=> CoA + O-Succinyl-L-homoserine (R01777, EC 2.3.1.46). Catalysed by homoserine O-acetyltransferase/O-succinyltransferase: FNU76_13330.
Succinate <=> Succinyl-CoA. ATP + Succinate + CoA <=> ADP + Orthophosphate + Succinyl-CoA (R00405, EC 6.2.1.5). Catalysed by succinyl-CoA synthetase alpha subunit: sucD (FNU76_20855); succinyl-CoA synthetase beta subunit: sucC (FNU76_20850).
Succinate <=> Fumarate. Quinone + Succinate <=> Hydroquinone + Fumarate (R02164, EC 1.3.5.1). Catalysed by succinate dehydrogenase flavoprotein subunit: FNU76_20815; succinate dehydrogenase iron-sulfur subunit: FNU76_20820; succinate dehydrogenase cytochrome b subunit: sdhC (FNU76_20805); succinate dehydrogenase membrane anchor subunit: sdhD (FNU76_20810).
L-Threonine <=> Glycine. L-Threonine <=> Glycine + Acetaldehyde (R00751, EC 4.1.2.48). Catalysed by threonine aldolase: ltaE (FNU76_12345).
L-Threonine <=> 2-Oxobutanoate. L-Threonine <=> 2-Oxobutanoate + Ammonia (R00996, EC 4.3.1.19). Catalysed by threonine dehydratase: ilvA.
Penicillin <=> 6-Aminopenicillanate. Penicillin + H2O <=> Carboxylate + 6-Aminopenicillanate (R02170, EC 3.5.1.11). Catalysed by penicillin G amidase: FNU76_04645.
Penicillin <=> Penicilloic acid. Penicillin + H2O <=> Penicilloic acid (R06363, EC 3.5.2.6). Catalysed by beta-lactamase class A: bla (FNU76_06200).
Fe-coproporphyrin III <=> Coproporphyrin III. Fe-coproporphyrin III + 2 H+ <=> Coproporphyrin III + Fe2+ (R11329, EC 4.99.1.9). Catalysed by protoporphyrin/coproporphyrin ferrochelatase: FNU76_14200.
Aminofructose 6-phosphate <=> Iminoerythrose 4-phosphate. Aminofructose 6-phosphate + D-Ribose 5-phosphate <=> Iminoerythrose 4-phosphate + Sedoheptulose 7-phosphate (R06590, EC 2.2.1.1). Catalysed by transketolase: FNU76_03400, FNU76_03405, tkt.
AMP <=> ADP. ATP + AMP <=> 2 ADP (R00127, EC 2.7.4.3). Catalysed by adenylate kinase: FNU76_07570.
IMP <=> 1-(5'-Phosphoribosyl)-5-formamido-4-imidazolecarboxamide. IMP + H2O <=> 1-(5'-Phosphoribosyl)-5-formamido-4-imidazolecarboxamide (R01127, EC 3.5.4.10). Catalysed by phosphoribosylaminoimidazolecarboxamide formyltransferase / IMP cyclohydrolase: purH (FNU76_10955).
IMP <=> Xanthosine 5'-phosphate. IMP + NAD+ + H2O <=> Xanthosine 5'-phosphate + NADH + H+ (R01130, EC 1.1.1.205). Catalysed by IMP dehydrogenase: guaB (FNU76_20880).
Xanthosine 5'-phosphate <=> Xanthine. Xanthosine 5'-phosphate + Diphosphate <=> Xanthine + 5-Phospho-alpha-D-ribose 1-diphosphate (R02142, EC 2.4.2.8). Catalysed by hypoxanthine phosphoribosyltransferase: FNU76_19775.
Xanthosine 5'-phosphate <=> Xanthosine. Xanthosine 5'-phosphate + H2O <=> Xanthosine + Orthophosphate (R02719, EC 3.1.3.5). Catalysed by 5'-nucleotidase: FNU76_19545; 5'/3'-nucleotidase: surE (FNU76_19510).
L-Asparagine <=> L-Aspartate. L-Asparagine + H2O <=> L-Aspartate + Ammonia (R00485, EC 3.5.1.1, 3.5.1.38). Catalysed by glutamin-(asparagin-)ase: FNU76_07130; L-asparaginase / beta-aspartyl-peptidase: FNU76_17930.
Sulfate <=> Adenylyl sulfate. ATP + Sulfate <=> Diphosphate + Adenylyl sulfate (R00529, EC 2.7.7.4). Catalysed by sulfate adenylyltransferase subunit 1: cysN (FNU76_22650); sulfate adenylyltransferase subunit 2: cysD (FNU76_22645).
L-Asparagine <=> L-Aspartate. ATP + L-Aspartate + L-Glutamine + H2O <=> AMP + Diphosphate + L-Asparagine + L-Glutamate (R00578, EC 6.3.5.4). Catalysed by asparagine synthase (glutamine-hydrolysing): asnB (FNU76_13355).
Ethanol <=> Acetaldehyde. Ethanol + NAD+ <=> Acetaldehyde + NADH + H+ (R00754, EC 1.1.1.1). Catalysed by S-(hydroxymethyl)glutathione dehydrogenase / alcohol dehydrogenase: FNU76_06995.
5-Phosphoribosylamine <=> 5-Phospho-alpha-D-ribose 1-diphosphate. 5-Phosphoribosylamine + Diphosphate + L-Glutamate <=> L-Glutamine + 5-Phospho-alpha-D-ribose 1-diphosphate + H2O (R01072, EC 2.4.2.14). Catalysed by amidophosphoribosyltransferase: purF (FNU76_02605).
L-Leucine <=> 4-Methyl-2-oxopentanoate. L-Leucine + H2O + NAD+ <=> 4-Methyl-2-oxopentanoate + Ammonia + NADH + H+ (R01088, EC 1.4.1.9). Catalysed by leucine dehydrogenase: FNU76_10775.
Butanoyl-CoA <=> Crotonoyl-CoA. Butanoyl-CoA + FAD <=> FADH2 + Crotonoyl-CoA (R01175, EC 1.3.8.1). Catalysed by butyryl-CoA dehydrogenase: FNU76_05685.
beta-D-Glucose <=> beta-D-Glucose 6-phosphate. ATP + beta-D-Glucose <=> ADP + beta-D-Glucose 6-phosphate (R01600, EC 2.7.1.2). Catalysed by glucokinase: FNU76_23395.
Apo-[acyl-carrier protein] <=> Acyl-carrier protein. CoA + Apo-[acyl-carrier protein] <=> Adenosine 3',5'-bisphosphate + Acyl-carrier protein (R01625, EC 2.7.8.7). Catalysed by holo-[acyl-carrier protein] synthase: FNU76_03720.
alpha-D-Glucose <=> alpha-D-Glucose 6-phosphate. ATP + alpha-D-Glucose <=> ADP + alpha-D-Glucose 6-phosphate (R01786, EC 2.7.1.2). Catalysed by glucokinase: FNU76_23395.
(S)-3-Hydroxybutanoyl-CoA <=> Acetoacetyl-CoA. (S)-3-Hydroxybutanoyl-CoA + NAD+ <=> Acetoacetyl-CoA + NADH + H+ (R01975, EC 1.1.1.35). Catalysed by 3-hydroxyacyl-CoA dehydrogenase / enoyl-CoA hydratase / 3-hydroxybutyryl-CoA epimerase: FNU76_07380.
Long-chain alcohol <=> Wax ester. Long-chain acyl-CoA + Long-chain alcohol <=> CoA + Wax ester (R13459, EC 2.3.1.75). Catalysed by wax synthase / diacylglycerol O-acyltransferase: FNU76_19975.
(S)-3-Hydroxybutanoyl-CoA <=> Crotonoyl-CoA. (S)-3-Hydroxybutanoyl-CoA <=> Crotonoyl-CoA + H2O (R03026, EC 4.2.1.17). Catalysed by 3-hydroxyacyl-CoA dehydrogenase / enoyl-CoA hydratase / 3-hydroxybutyryl-CoA epimerase: FNU76_07380.
(S)-2-Methylbutanoyl-CoA <=> 2-Methylbut-2-enoyl-CoA. (S)-2-Methylbutanoyl-CoA + Acceptor <=> 2-Methylbut-2-enoyl-CoA + Reduced acceptor (R03172, EC 1.3.8.1). Catalysed by butyryl-CoA dehydrogenase: FNU76_05685.
5-Phosphoribosylamine <=> 5'-Phosphoribosylglycinamide. ATP + 5-Phosphoribosylamine + Glycine <=> ADP + Orthophosphate + 5'-Phosphoribosylglycinamide (R04144, EC 6.3.4.13). Catalysed by phosphoribosylamine---glycine ligase: purD (FNU76_05230), purD (FNU76_10960).
5'-Phosphoribosylglycinamide <=> 5'-Phosphoribosyl-N-formylglycinamide. 10-Formyltetrahydrofolate + 5'-Phosphoribosylglycinamide <=> Tetrahydrofolate + 5'-Phosphoribosyl-N-formylglycinamide (R04325, EC 2.1.2.2). Catalysed by phosphoribosylglycinamide formyltransferase 1: FNU76_08895.
5'-Phosphoribosyl-N-formylglycinamide <=> 2-(Formamido)-N1-(5'-phosphoribosyl)acetamidine. ATP + 5'-Phosphoribosyl-N-formylglycinamide + L-Glutamine + H2O <=> ADP + Orthophosphate + 2-(Formamido)-N1-(5'-phosphoribosyl)acetamidine + L-Glutamate (R04463, EC 6.3.5.3). Catalysed by phosphoribosylformylglycinamidine synthase: purL (FNU76_06480).
2-(Formamido)-N1-(5'-phosphoribosyl)acetamidine <=> Aminoimidazole ribotide. ATP + 2-(Formamido)-N1-(5'-phosphoribosyl)acetamidine <=> ADP + Orthophosphate + Aminoimidazole ribotide (R04208, EC 6.3.3.1). Catalysed by phosphoribosylformylglycinamidine cyclo-ligase: purM (FNU76_08890).
Aminoimidazole ribotide <=> 5-Carboxyamino-1-(5-phospho-D-ribosyl)imidazole. ATP + Aminoimidazole ribotide + HCO3- <=> ADP + Orthophosphate + 5-Carboxyamino-1-(5-phospho-D-ribosyl)imidazole (R07404, EC 6.3.4.18). Catalysed by 5-(carboxyamino)imidazole ribonucleotide synthase: FNU76_11555.
5-Carboxyamino-1-(5-phospho-D-ribosyl)imidazole <=> 1-(5-Phospho-D-ribosyl)-5-amino-4-imidazolecarboxylate (R07405, EC 5.4.99.18). Catalysed by 5-(carboxyamino)imidazole ribonucleotide mutase: purE (FNU76_11550).
1-(5-Phospho-D-ribosyl)-5-amino-4-imidazolecarboxylate <=> 1-(5'-Phosphoribosyl)-5-amino-4-(N-succinocarboxamide)-imidazole. ATP + 1-(5-Phospho-D-ribosyl)-5-amino-4-imidazolecarboxylate + L-Aspartate <=> ADP + Orthophosphate + 1-(5'-Phosphoribosyl)-5-amino-4-(N-succinocarboxamide)-imidazole (R04591, EC 6.3.2.6). Catalysed by phosphoribosylaminoimidazole-succinocarboxamide synthase: FNU76_11560.
1-(5'-Phosphoribosyl)-5-amino-4-(N-succinocarboxamide)-imidazole <=> 1-(5'-Phosphoribosyl)-5-amino-4-imidazolecarboxamide. 1-(5'-Phosphoribosyl)-5-amino-4-(N-succinocarboxamide)-imidazole <=> Fumarate + 1-(5'-Phosphoribosyl)-5-amino-4-imidazolecarboxamide (R04559, EC 4.3.2.2). Catalysed by adenylosuccinate lyase: purB (FNU76_07650).
1-(5'-Phosphoribosyl)-5-amino-4-imidazolecarboxamide <=> 1-(5'-Phosphoribosyl)-5-formamido-4-imidazolecarboxamide. 10-Formyltetrahydrofolate + 1-(5'-Phosphoribosyl)-5-amino-4-imidazolecarboxamide <=> Tetrahydrofolate + 1-(5'-Phosphoribosyl)-5-formamido-4-imidazolecarboxamide (R04560, EC 2.1.2.3). Catalysed by phosphoribosylaminoimidazolecarboxamide formyltransferase / IMP cyclohydrolase: purH.
(2S,3S)-3-Hydroxy-2-methylbutanoyl-CoA <=> 2-Methylacetoacetyl-CoA. (2S,3S)-3-Hydroxy-2-methylbutanoyl-CoA + NAD+ <=> 2-Methylacetoacetyl-CoA + NADH + H+ (R04203, EC 1.1.1.35). Catalysed by 3-hydroxyacyl-CoA dehydrogenase / enoyl-CoA hydratase / 3-hydroxybutyryl-CoA epimerase: FNU76_07380.
(2S,3S)-3-Hydroxy-2-methylbutanoyl-CoA <=> 2-Methylbut-2-enoyl-CoA. (2S,3S)-3-Hydroxy-2-methylbutanoyl-CoA <=> 2-Methylbut-2-enoyl-CoA + H2O (R04204, EC 4.2.1.17). Catalysed by 3-hydroxyacyl-CoA dehydrogenase / enoyl-CoA hydratase / 3-hydroxybutyryl-CoA epimerase: FNU76_07380.
2-Octaprenyl-6-methoxy-1,4-benzoquinone <=> 2-Octaprenyl-3-methyl-6-methoxy-1,4-benzoquinone. 2-Octaprenyl-6-methoxy-1,4-benzoquinone + S-Adenosyl-L-methionine <=> 2-Octaprenyl-3-methyl-6-methoxy-1,4-benzoquinone + S-Adenosyl-L-homocysteine (R04990). Catalysed by demethylmenaquinone methyltransferase / 2-methoxy-6-polyprenyl-1,4-benzoquinol methylase: ubiE.
2-Octaprenyl-3-methyl-5-hydroxy-6-methoxy-1,4-benzoquinone <=> Ubiquinone-8. 2-Octaprenyl-3-methyl-5-hydroxy-6-methoxy-1,4-benzoquinone + S-Adenosyl-L-methionine <=> Ubiquinone-8 + S-Adenosyl-L-homocysteine (R05614, EC 2.1.1.64). Catalysed by 2-polyprenyl-6-hydroxyphenyl methylase / 3-demethylubiquinone-9 3-methyltransferase: ubiG.
UDP-glucose <=> D-Glucose 1-phosphate. UTP + D-Glucose 1-phosphate <=> Diphosphate + UDP-glucose (R00289, EC 2.7.7.9). Catalysed by UTP--glucose-1-phosphate uridylyltransferase: galU (FNU76_22420).
D-Fructose <=> D-Fructose 6-phosphate. ATP + D-Fructose <=> ADP + D-Fructose 6-phosphate (R00760, EC 2.7.1.4). Catalysed by fructokinase: FNU76_14080.
Sucrose <=> D-Fructose. Sucrose + H2O <=> D-Fructose + D-Glucose (R00801, EC 3.2.1.20). Catalysed by alpha-glucosidase: FNU76_17980, FNU76_23365.
Prephytoene diphosphate <=> all-trans-Phytoene + Diphosphate (R07270, EC 2.5.1.32). Catalysed by 15-cis-phytoene synthase: hpnD.
Enzyme N6-(dihydrolipoyl)lysine + NAD+ <=> Enzyme N6-(lipoyl)lysine + NADH + H+ (R07618, EC 1.8.1.4). Catalysed by dihydrolipoyl dehydrogenase: lpdA.

[Other genes on the map]
plsX (FNU76_16860): phosphate acyltransferase PlsX [K03621; EC 2.3.1.274]
argC (FNU76_03415): N-acetyl-gamma-glutamyl-phosphate reductase [K05829; EC 1.2.1.103, 1.2.1.106]

Name of this pathway: Biosynthesis of secondary metabolites - Chitinimonas arctica
KEGG pathway cari01110

[Modules complete in this genome]
Cysteine biosynthesis, serine => cysteine (M00021)
Shikimate pathway, phosphoenolpyruvate + erythrose-4P => chorismate (M00022)
Tryptophan biosynthesis, chorismate => tryptophan (M00023)
Histidine biosynthesis, PRPP => histidine (M00026)
Glyoxylate cycle (M00012)
Ubiquinone biosynthesis, prokaryotes, chorismate (+ polyprenyl-PP) => ubiquinol (M00117)
Threonine biosynthesis, aspartate => homoserine => threonine (M00018)
Heme biosynthesis, plants and bacteria, glutamate => heme (M00121)
Leucine biosynthesis, 2-oxoisovalerate => 2-oxoisocaproate (M00432)
dTDP-L-Rha biosynthesis, Glc-1P => dTDP-L-Rha (M00793)
